One subsystem of MCF7model (SysBioChalmers/EnzymeConstrained_humanModels), a genome-scale metabolic model of Homo sapiens: 12 reactions and 2 genes.

- CoA + linoleic-carnitine <-> L-carnitine + linoleoyl-CoA in the endoplasmic reticulum. HMR_2882 (EC 2.3.1.7), encoded by CRAT.
- L-carnitine [endoplasmic reticulum] + L-oleoylcarnitine [cytosol] -> L-carnitine [cytosol] + L-oleoylcarnitine [endoplasmic reticulum]. HMR_2825, encoded by SLC22A5.
- (5Z,8Z,11Z,14Z,17Z)-eicosapentaenoylcarnitine [cytosol] + L-carnitine [endoplasmic reticulum] <-> (5Z,8Z,11Z,14Z,17Z)-eicosapentaenoylcarnitine [endoplasmic reticulum] + L-carnitine [cytosol]. HMR 2865, encoded by SLC22A5.
- (5Z,8Z,11Z,14Z,17Z)-eicosapentaenoyl-CoA + L-carnitine <-> (5Z,8Z,11Z,14Z,17Z)-eicosapentaenoylcarnitine + CoA in the endoplasmic reticulum. Carnitine O-Acetyltransferase (EC 2.3.1.7), encoded by CRAT.
- L-carnitine [cytosol] + linoleic-carnitine [endoplasmic reticulum] <-> L-carnitine [endoplasmic reticulum] + linoleic-carnitine [cytosol]. HMR_2880, encoded by SLC22A5.
- CoA + L-oleoylcarnitine <-> L-carnitine + oleoyl-CoA in the endoplasmic reticulum. Carnitine O-Acetyltransferase (EC 2.3.1.7), encoded by CRAT.
- (9E)-octadecenoylcarnitine [cytosol] + L-carnitine [endoplasmic reticulum] -> (9E)-octadecenoylcarnitine [endoplasmic reticulum] + L-carnitine [cytosol]. HMR_2829, encoded by SLC22A5.
- (9E)-octadecenoylcarnitine + CoA -> (9E)-octadecenoyl-CoA + L-carnitine in the endoplasmic reticulum. HMR_2830 (EC 2.3.1.7), encoded by CRAT.
- (6Z,9Z)-octadecadienoylcarnitine [cytosol] + L-carnitine [endoplasmic reticulum] -> (6Z,9Z)-octadecadienoylcarnitine [endoplasmic reticulum] + L-carnitine [cytosol]. HMR_2833, encoded by SLC22A5.
- (6Z,9Z)-octadecadienoylcarnitine + CoA -> (6Z,9Z)-octadecadienoyl-CoA + L-carnitine in the endoplasmic reticulum. HMR_2834 (EC 2.3.1.7), encoded by CRAT.
- arachidonyl-carnitine [endoplasmic reticulum] + L-carnitine [cytosol] <-> arachidonyl-carnitine [cytosol] + L-carnitine [endoplasmic reticulum]. HMR_2892, encoded by SLC22A5.
- arachidonyl-carnitine + CoA <-> arachidonyl-CoA + L-carnitine in the endoplasmic reticulum. HMR_2894 (EC 2.3.1.7), encoded by CRAT.

Subsystem: Carnitine shuttle (endoplasmic reticular)